Pathway: Sulfur metabolism - Streptomyces noursei ATCC 11455
KEGG pathway snr00920
Organism: Streptomyces noursei ATCC 11455 (Prokaryotes > Bacteria > Actinomycetota > Streptomyces)
Derived from the reference map by orthology, which does not show that the pathway is active here.
Class: Metabolism > Energy metabolism

## Assimilatory sulfate reduction, sulfate => H2S (module M00176, complete in this genome)
(1) Sulfate <=> Adenylyl sulfate. ATP + Sulfate <=> Diphosphate + Adenylyl sulfate (R00529, EC 2.7.7.4). Catalysed by sulfate adenylyltransferase subunit 1: SNOUR_11650; sulfate adenylyltransferase subunit 2: mmcV (SNOUR_11645).
(2) Adenylyl sulfate => 3'-Phosphoadenylyl sulfate. ATP + Adenylyl sulfate <=> ADP + 3'-Phosphoadenylyl sulfate (R00509, EC 2.7.1.25). Catalysed by adenylylsulfate kinase: SNOUR_11640.
(3) 3'-Phosphoadenylyl sulfate => Sulfite. Thioredoxin + 3'-Phosphoadenylyl sulfate <=> Thioredoxin disulfide + Sulfite + Adenosine 3',5'-bisphosphate (R02021, EC 1.8.4.8). Catalysed by phosphoadenosine phosphosulfate reductase: cysH (SNOUR_11635).
(4) Sulfite <=> Hydrogen sulfide. Hydrogen sulfide + 3 NADP+ + 3 H2O <=> Sulfite + 3 NADPH + 3 H+ (R00858, EC 1.8.1.2). Catalysed by sulfite reductase (NADPH) flavoprotein alpha-component: SNOUR_02965. Alternatively: Hydrogen sulfide + 6 Oxidized ferredoxin + 3 H2O <=> Sulfite + 6 Reduced ferredoxin + 6 H+ (R00859, EC 1.8.7.1). Catalysed by sulfite reductase (ferredoxin): sir2 (SNOUR_11625).

## Cysteine biosynthesis, serine => cysteine (module M00021, complete in this genome)
(1) L-Serine => O-Acetyl-L-serine. L-Serine + Acetyl-CoA <=> O-Acetyl-L-serine + CoA (R00586, EC 2.3.1.30). Catalysed by serine O-acetyltransferase: SNOUR_28915.
(2) O-Acetyl-L-serine + Hydrogen sulfide => L-Cysteine. O-Acetyl-L-serine + Hydrogen sulfide <=> L-Cysteine + Acetate (R00897, EC 2.5.1.47). Catalysed by cysteine synthase: SNOUR_28920, SNOUR_32515, SNOUR_33495.

## Further reactions
Thiosulfate => Tetrathionate. 2 Thiosulfate + Decylubiquinone <=> Tetrathionate + Decylubiquinol (R07177, EC 1.8.5.2). Catalysed by thiosulfate dehydrogenase (quinone) large subunit: SNOUR_17400, SNOUR_19830.
O-Succinyl-L-homoserine + Hydrogen sulfide => Succinate + L-Homocysteine. O-Succinyl-L-homoserine + Hydrogen sulfide <=> L-Homocysteine + Succinate (R01288, EC 2.5.1.48). Catalysed by cystathionine gamma-synthase: metB (SNOUR_16515).
Hydrogen sulfide => Polysulfide. n Hydrogen sulfide + n Quinone <=> Polysulfide + n Hydroquinone (R10152, EC 1.8.5.4). Catalysed by sulfide:quinone oxidoreductase: SNOUR_24345.
Thiosulfate => Sulfite. Thiosulfate + Cyanide ion <=> Sulfite + Thiocyanate (R01931, EC 2.8.1.1). Catalysed by thiosulfate/3-mercaptopyruvate sulfurtransferase: SNOUR_09530, SNOUR_12410, SNOUR_18395.
Taurine => Sulfite. Taurine + 2-Oxoglutarate + Oxygen <=> Sulfite + Aminoacetaldehyde + Succinate + CO2 (R05320, EC 1.14.11.17). Catalysed by taurine dioxygenase: SNOUR_27840.
Alkanesulfonate => Sulfite. Alkanesulfonate + Reduced FMN + Oxygen <=> Aldehyde + FMN + Sulfite + H2O (R07210, EC 1.14.14.5). Catalysed by FMN reductase: SNOUR_09555; alkanesulfonate monooxygenase: ssuD1 (SNOUR_08035), SNOUR_32260.
Methanesulfonic acid => Sulfite. Methanesulfonic acid + Reduced FMN + Oxygen <=> FMN + Sulfite + H2O + Formaldehyde (R10206, EC 1.14.14.34, 1.14.14.5). Catalysed by FMN reductase: SNOUR_09555; alkanesulfonate monooxygenase: ssuD1, SNOUR_32260.

## Other genes on the map
SNOUR_08030: putative sulfonate-binding protein [K15553]
SNOUR_11655: aliphatic sulfonates family ABC transporter, substrate-binding protein [K15553]
SNOUR_35845: ABC transporter substrate-binding protein [K15553]
SNOUR_08020: ABC transporter permease [K15554]
SNOUR_11665: transport system integral membrane protein [K15554]
SNOUR_35840: binding-protein-dependent transport systems inner membrane component [K15554]
ssuB1 (SNOUR_08025): Aliphatic sulfonates import ATP-binding protein SsuB 1 [K15555; EC 7.6.2.14]
SNOUR_11660: putative ABC-type nitrate/taurine/sulfonate/bicarbonate transport system, ATPase component [K15555; EC 7.6.2.14]
SNOUR_35835: putative ABC transporter ATP-binding protein [K15555; EC 7.6.2.14]

## Modules complete in this genome
Cysteine biosynthesis, serine => cysteine (M00021)
Assimilatory sulfate reduction, sulfate => H2S (M00176)
